One subsystem of Enterobacter-Hormaechei (paromita98/RECONSTRUCTION-OF-GENOME-SCALE-METABOLIC-MODEL), a genome-scale metabolic model of Enterobacter hormaechei: 16 reactions and 7 genes.

reaction | equation | compartment | EC | gene rule | PMID
ATP:2'-deoxy-5-hydroxymethylcytidine-5'-diphosphate phosphotransferase | ATP + 2'-Deoxy-5-hydroxymethylcytidine-5'-diphosphate <=> ADP + 2'-Deoxy-5-hydroxymethylcytidine-5'-triphosphate | cytosol | 2.7.4.6 | NZ_CP035385_1_3458865_3458437 | -
ATP:UDP phosphotransferase | ATP + UDP <=> ADP + UTP | cytosol | 2.7.4.6 | NZ_CP035385_1_3458865_3458437 | -
ATP:GDP phosphotransferase | ATP + GDP <=> ADP + GTP | cytosol | 2.7.4.6 | NZ_CP035385_1_3458865_3458437 | -
ATP:nucleoside-diphosphate phosphotransferase | ATP + NDP <=> ADP + NTP | cytosol | 2.7.4.6 | NZ_CP035385_1_3458865_3458437 | -
ATP:GTP 3'-diphosphotransferase | ATP + GTP => 2 H+ + AMP + Guanosine 5'-triphosphate,3'-diphosphate | cytosol | 2.7.6.5 | NZ_CP035385_1_121608_119578 or NZ_CP035385_1_3720675_3718450 | -
Guanosine 3'-diphosphate 5'-triphosphate 5'-phosphohydrolase | H2O + Guanosine 5'-triphosphate,3'-diphosphate => Phosphate + H+ + Guanosine 3',5'-bis(diphosphate) | cytosol | 3.6.1.40 | NZ_CP035385_1_163708_162230 or NZ_CP035385_1_3426957_3428429 or NZ_CP035385_1_3691466_3690717 | -
guanosine-3',5'-bis(diphosphate) 3'-diphosphohydrolase | H2O + Guanosine 3',5'-bis(diphosphate) => PPi + GDP | cytosol | 3.1.7.2 | NZ_CP035385_1_121608_119578 or NZ_CP035385_1_3720561_3718447 | -
ATP:CDP phosphotransferase | ATP + CDP <=> ADP + CTP | cytosol | 2.7.4.6 | NZ_CP035385_1_3458865_3458437 | -
ATP:IDP phosphotransferase | ATP + IDP <=> ADP + ITP | cytosol | 2.7.4.6 | NZ_CP035385_1_3458865_3458437 | -
ATP:dADP phosphotransferase | ATP + dADP <=> ADP + dATP | cytosol | 2.7.4.6 | NZ_CP035385_1_3458865_3458437 | -
ATP:dGDP phosphotransferase | ATP + dGDP <=> ADP + dGTP | cytosol | 2.7.4.6 | NZ_CP035385_1_3458865_3458437 | -
ATP:dTDP phosphotransferase | ATP + dTDP <=> ADP + TTP | cytosol | 2.7.4.6 | NZ_CP035385_1_3458865_3458437 | -
ATP:dCDP phosphotransferase | ATP + dCDP <=> ADP + dCTP | cytosol | 2.7.4.6 | NZ_CP035385_1_3458865_3458437 | -
ATP:dUDP phosphotransferase | ATP + dUDP <=> ADP + dUTP | cytosol | 2.7.4.6 | NZ_CP035385_1_3458865_3458437 | -
ATP:dIDP phosphotransferase | ATP + dIDP <=> ADP + dITP | cytosol | 2.7.4.6 | NZ_CP035385_1_3458865_3458437 | -
GDP diphosphokinase | ATP + GDP => 2 H+ + AMP + Guanosine 3',5'-bis(diphosphate) | cytosol | 2.7.6.5 | NZ_CP035385_1_121608_119578 or NZ_CP035385_1_3720675_3718450 | -

Subsystem: ppGpp biosynthesis